SRR9220408.asm1 (Gibbons-Lab/2021_microbiome_course_data): Sterol Biosynthesis
Organism: an organism or community that the file does not name
4 reactions and 1 gene.
The model file names no subsystems; reactions are grouped by the subsystem or pathway that their identifiers have in BiGG, VMH, KEGG or MetaCyc, so a group may be only a fragment of its pathway.

1. Hydroxymethylglutaryl CoA reductase, EC 1.1.1.34
   Coenzyme A + R Mevalonate + 2 Nicotinamide adenine dinucleotide phosphate ⇌ 2 H+ + Hydroxymethylglutaryl CoA + 2 Nicotinamide adenine dinucleotide phosphate - reduced  (cytosol)

2. Mevalonate kinase  atp, EC 2.7.1.36
   ATP + R Mevalonate → R 5 Phosphomevalonate + ADP + H+  (cytosol)
   Genes: k141_56_42

3. Phosphomevalonate kinase, EC 2.7.4.2
   R 5 Phosphomevalonate + ATP → R 5 Diphosphomevalonate + ADP  (cytosol)

4. Diphosphomevalonate decarboxylase, EC 4.1.1.33
   R 5 Diphosphomevalonate + ATP → ADP + CO2 + Isopentenyl diphosphate + Phosphate  (cytosol)